A KEGG organism pathway
Organism: Athalia rosae (coleseed sawfly) (Eukaryotes > Animals > Insects > Hymenoptera) (part 9 of 9)
Projected from a reference pathway through KEGG orthologs, so not all of it need apply to this organism.

[Further reactions]
* Protein N6,N6-dimethyl-L-lysine <=> Protein N6,N6,N6-trimethyl-L-lysine. S-Adenosyl-L-methionine + Protein N6,N6-dimethyl-L-lysine <=> S-Adenosyl-L-homocysteine + Protein N6,N6,N6-trimethyl-L-lysine (R04867, EC 2.1.1.354, 2.1.1.355, 2.1.1.356, 2.1.1.360, 2.1.1.366, 2.1.1.60). Catalysed by [histone H3]-lysine4 N-trimethyltransferase ASH1L: ash1; [histone H3]-lysine9 N-trimethyltransferase EHMT: G9a; [histone H3]-N6,N6-dimethyl-lysine9 N-methyltransferase: egg (105690658); [histone H3]-lysine36 N-dimethyltransferase NSD2: NSD; [histone H3]-lysine4/36 N-trimethyltransferase SMYD: Smyd3; [histone H3]-lysine79 N-trimethyltransferase: gpp; [histone H3]-lysine27 N-trimethyltransferase EZH2: E(z); calmodulin-lysine N-methyltransferase: 105691474.
* Glutaminyl-tRNA <=> L-Glutamyl-tRNA(Gln). Glutaminyl-tRNA + L-Glutamate + Orthophosphate + ADP <=> L-Glutamyl-tRNA(Gln) + L-Glutamine + ATP + H2O (R03905, EC 6.3.5.7). Catalysed by aspartyl-tRNA(Asn)/glutamyl-tRNA(Gln) amidotransferase subunit A: GatA (105688751); aspartyl-tRNA(Asn)/glutamyl-tRNA(Gln) amidotransferase subunit B: GatB (105689362); aspartyl-tRNA(Asn)/glutamyl-tRNA(Gln) amidotransferase subunit C: GatC (105687837).
* 3-Hydroxyisovaleryl-CoA <=> 3-Methylcrotonyl-CoA. 3-Hydroxyisovaleryl-CoA <=> 3-Methylcrotonyl-CoA + H2O (R04137, EC 4.2.1.17). Catalysed by enoyl-CoA hydratase: 105689950; enoyl-CoA hydratase / long-chain 3-hydroxyacyl-CoA dehydrogenase: Mtpalpha.
* 2-Acyl-1-alkyl-sn-glycero-3-phosphate <=> 1-Alkyl-2-acylglycerol. 2-Acyl-1-alkyl-sn-glycero-3-phosphate + H2O <=> 1-Alkyl-2-acylglycerol + Orthophosphate (R04162, EC 3.1.3.4). Catalysed by phospholipid phosphatase: 105686556, 105692634.
* Globoside <=> alpha-D-Galactosyl-(1->4)-beta-D-galactosyl-(1->4)-beta-D-glucosyl-(1<->1)-ceramide. alpha-D-Galactosyl-(1->4)-beta-D-galactosyl-(1->4)-beta-D-glucosyl-(1<->1)-ceramide + N-Acetyl-D-galactosamine <=> Globoside + H2O (R04184, EC 3.2.1.52). Catalysed by hexosaminidase: 105689600, 105690239, Hexo1.
* (2S,3S)-3-Hydroxy-2-methylbutanoyl-CoA <=> 2-Methylacetoacetyl-CoA. (2S,3S)-3-Hydroxy-2-methylbutanoyl-CoA + NAD+ <=> 2-Methylacetoacetyl-CoA + NADH + H+ (R04203, EC 1.1.1.178, 1.1.1.35). Catalysed by 3-hydroxyacyl-CoA dehydrogenase: 105687555; 3-hydroxyacyl-CoA dehydrogenase / 3-hydroxy-2-methylbutyryl-CoA dehydrogenase: scu (105689327).
* (2S,3S)-3-Hydroxy-2-methylbutanoyl-CoA <=> 2-Methylbut-2-enoyl-CoA. (2S,3S)-3-Hydroxy-2-methylbutanoyl-CoA <=> 2-Methylbut-2-enoyl-CoA + H2O (R04204, EC 4.2.1.17). Catalysed by enoyl-CoA hydratase: 105689950; enoyl-CoA hydratase / long-chain 3-hydroxyacyl-CoA dehydrogenase: Mtpalpha.
* 2-Methylbut-2-enoyl-CoA <=> (S)-2-Methylbutanoyl-CoA. (S)-2-Methylbutanoyl-CoA + Acceptor <=> 2-Methylbut-2-enoyl-CoA + Reduced acceptor (R03172, EC 1.3.8.1, 1.3.8.5, 1.3.8.7). Catalysed by butyryl-CoA dehydrogenase: Arc42; acyl-CoA dehydrogenase: Mcad; short-chain 2-methylacyl-CoA dehydrogenase: 105688408.
* 2-Aminoethylphosphonate <=> CMP-2-aminoethylphosphonate. CTP + 2-Aminoethylphosphonate <=> Diphosphate + CMP-2-aminoethylphosphonate (R04247, EC 2.7.7.14). Catalysed by ethanolamine-phosphate cytidylyltransferase: Pect.
* CMP-2-aminoethylphosphonate <=> Diacylglyceryl-2-aminoethylphosphonate. CMP-2-aminoethylphosphonate + 1,2-Diacyl-sn-glycerol <=> CMP + Diacylglyceryl-2-aminoethylphosphonate (R04920, EC 2.7.8.1). Catalysed by ethanolaminephosphotransferase: 105687111; choline/ethanolamine phosphotransferase: bbc.
* O-1-Alk-1-enyl-2-acyl-sn-glycero-3-phosphoethanolamine <=> 1-Alkyl-2-acylglycerophosphoethanolamine. 1-Alkyl-2-acylglycerophosphoethanolamine + 2 Ferrocytochrome b5 + Oxygen + 2 H+ <=> O-1-Alk-1-enyl-2-acyl-sn-glycero-3-phosphoethanolamine + 2 Ferricytochrome b5 + 2 H2O (R04571, EC 1.14.19.77). Catalysed by plasmanylethanolamine desaturase: Kua (105689908).
* O-1-Alk-1-enyl-2-acyl-sn-glycero-3-phosphoethanolamine <=> 1-Alkenyl-2-acylglycerol. O-1-Alk-1-enyl-2-acyl-sn-glycero-3-phosphoethanolamine + CMP <=> 1-Alkenyl-2-acylglycerol + CDP-ethanolamine (R07384, EC 2.7.8.1). Catalysed by ethanolaminephosphotransferase: 105687111; choline/ethanolamine phosphotransferase: bbc.
* O-1-Alk-1-enyl-2-acyl-sn-glycero-3-phosphoethanolamine <=> 2-Acyl-1-(1-alkenyl)-sn-glycero-3-phosphate. O-1-Alk-1-enyl-2-acyl-sn-glycero-3-phosphoethanolamine + H2O <=> 2-Acyl-1-(1-alkenyl)-sn-glycero-3-phosphate + Ethanolamine (R07385, EC 3.1.4.4). Catalysed by phospholipase D1/2: Pld; phospholipase D3/4: 105691412.
* Phosphatidylinositol-3,4,5-trisphosphate <=> 1-Phosphatidyl-D-myo-inositol 4,5-bisphosphate. Phosphatidylinositol-3,4,5-trisphosphate + H2O <=> 1-Phosphatidyl-D-myo-inositol 4,5-bisphosphate + Orthophosphate (R04513, EC 3.1.3.67). Catalysed by phosphatidylinositol-3,4,5-trisphosphate 3-phosphatase and dual-specificity protein phosphatase PTEN: Pten.
* Phosphatidylinositol-3,4,5-trisphosphate <=> 1-Phosphatidyl-D-myo-inositol 4,5-bisphosphate. ATP + 1-Phosphatidyl-D-myo-inositol 4,5-bisphosphate <=> ADP + Phosphatidylinositol-3,4,5-trisphosphate (R04545, EC 2.7.1.153). Catalysed by phosphatidylinositol-4,5-bisphosphate 3-kinase catalytic subunit alpha/beta/delta: Pi3K92E (105683631).
* D-Galactosyl-N-acetyl-D-galactosaminyl-(N-acetylneuraminyl)-D-galactosyl-D-glucosylceramide <=> N-Acetyl-D-galactosaminyl-(N-acetylneuraminyl)-D-galactosyl-D-glucosylceramide. D-Galactosyl-N-acetyl-D-galactosaminyl-(N-acetylneuraminyl)-D-galactosyl-D-glucosylceramide + H2O <=> N-Acetyl-D-galactosaminyl-(N-acetylneuraminyl)-D-galactosyl-D-glucosylceramide + D-Galactose (R04633, EC 3.2.1.23). Catalysed by beta-galactosidase: 105693172.
* N-Acetyl-D-galactosaminyl-(N-acetylneuraminyl)-D-galactosyl-D-glucosylceramide <=> GM3. N-Acetyl-D-galactosaminyl-(N-acetylneuraminyl)-D-galactosyl-D-glucosylceramide + H2O <=> GM3 + N-Acetyl-D-galactosamine (R04586, EC 3.2.1.52). Catalysed by hexosaminidase: 105689600, 105690239, Hexo1.
* 5-Hydroxyindoleacetaldehyde <=> 5-Hydroxyindoleacetate. 5-Hydroxyindoleacetaldehyde + NAD+ + H2O <=> 5-Hydroxyindoleacetate + H+ + NADH (R04903, EC 1.2.1.3). Catalysed by aldehyde dehydrogenase (NAD+): Aldh, 105690384; aldehyde dehydrogenase family 7 member A1: Aldh7A1.
* 5-Hydroxykynurenamine <=> 4,6-Dihydroxyquinoline. 5-Hydroxykynurenamine + H2O + Oxygen <=> 4,6-Dihydroxyquinoline + Ammonia + Hydrogen peroxide + H2O (R04908, EC 1.4.3.4). Catalysed by monoamine oxidase: 105689232.
* 5-Hydroxykynurenamine <=> 5-Hydroxykynurenine. 5-Hydroxykynurenamine + CO2 <=> 5-Hydroxykynurenine (R04909, EC 4.1.1.28). Catalysed by aromatic-L-amino-acid/L-tryptophan decarboxylase: 105689590, Ddc, 105689616.
* Se-Methyl-L-selenocysteine <=> Methaneselenol. Se-Methyl-L-selenocysteine + H2O <=> Pyruvate + Ammonia + Methaneselenol (R09366, EC 4.4.1.1, 4.4.1.13). Catalysed by kynurenine---oxoglutarate transaminase / cysteine-S-conjugate beta-lyase / glutamine---phenylpyruvate transaminase: Kyat; cystathionine gamma-lyase: Cth.
* L-Selenocystathionine <=> Selenohomocysteine. L-Selenocystathionine + H2O <=> Selenohomocysteine + Ammonia + Pyruvate (R04941, EC 4.4.1.13). Catalysed by kynurenine---oxoglutarate transaminase / cysteine-S-conjugate beta-lyase / glutamine---phenylpyruvate transaminase: Kyat.
* L-Selenomethionine <=> Methaneselenol. L-Selenomethionine + H2O <=> Methaneselenol + Ammonia + 2-Oxobutanoate (R04770, EC 4.4.1.1). Catalysed by cystathionine gamma-lyase: Cth.
* L-Selenomethionine <=> Selenomethionyl-tRNA(Met). ATP + L-Selenomethionine + tRNA(Met) <=> AMP + Diphosphate + Selenomethionyl-tRNA(Met) (R04773, EC 6.1.1.10). Catalysed by methionyl-tRNA synthetase: MetRS (105686927).
* D-Urobilinogen <=> Bilirubin beta-diglucuronide. Bilirubin beta-diglucuronide + 2 H2O + 3 Reduced acceptor <=> D-Urobilinogen + 2 D-Glucuronate + 3 Acceptor (R04979, EC 3.2.1.31). Catalysed by beta-glucuronidase: 105691822.
* GA1 <=> GA2. GA1 + H2O <=> GA2 + D-Galactose (R05112, EC 3.2.1.23). Catalysed by beta-galactosidase: 105693172.
* GA2 <=> Lactosylceramide. GA2 + H2O <=> Lactosylceramide + N-Acetyl-D-galactosamine (R03492, EC 3.2.1.52). Catalysed by hexosaminidase: 105689600, 105690239, Hexo1.
* trans-3-Chloroacrylic acid <=> trans-3-Chloroallyl aldehyde. trans-3-Chloroallyl aldehyde + H2O <=> trans-3-Chloroacrylic acid + 2 H+ (R05237, EC 1.2.1.3). Catalysed by aldehyde dehydrogenase (NAD+): Aldh, 105690384.
* trans-3-Chloroallyl aldehyde <=> trans-3-Chloro-2-propene-1-ol. trans-3-Chloro-2-propene-1-ol + NAD+ <=> trans-3-Chloroallyl aldehyde + NADH + H+ (R05233, EC 1.1.1.1). Catalysed by S-(hydroxymethyl)glutathione dehydrogenase / alcohol dehydrogenase: Fdh.
* cis-3-Chloroacrylic acid <=> cis-3-Chloroallyl aldehyde. cis-3-Chloroallyl aldehyde + H2O <=> cis-3-Chloroacrylic acid + 2 H+ (R05238, EC 1.2.1.3). Catalysed by aldehyde dehydrogenase (NAD+): Aldh, 105690384.
* cis-3-Chloroallyl aldehyde <=> cis-3-Chloro-2-propene-1-ol. cis-3-Chloro-2-propene-1-ol + NAD+ <=> cis-3-Chloroallyl aldehyde + NADH + H+ (R05234, EC 1.1.1.1). Catalysed by S-(hydroxymethyl)glutathione dehydrogenase / alcohol dehydrogenase: Fdh.
* Chloroacetic acid <=> Chloroacetaldehyde. Chloroacetaldehyde + NAD+ + H2O <=> Chloroacetic acid + NADH + H+ (R05286, EC 1.2.1.3). Catalysed by aldehyde dehydrogenase (NAD+): Aldh, 105690384.
* Reduced riboflavin <=> Riboflavin. Reduced riboflavin + NADP+ <=> Riboflavin + NADPH + H+ (R05707, EC 1.5.1.30). Catalysed by biliverdin reductase / flavin reductase: 105686570.
* 1-Phosphatidyl-1D-myo-inositol 3,5-bisphosphate <=> 1-Phosphatidyl-1D-myo-inositol 3-phosphate. ATP + 1-Phosphatidyl-1D-myo-inositol 3-phosphate <=> ADP + 1-Phosphatidyl-1D-myo-inositol 3,5-bisphosphate (R05802, EC 2.7.1.150). Catalysed by 1-phosphatidylinositol-3-phosphate 5-kinase: fab1 (105693974).
* Forssman antigen <=> Globoside. H2O + Forssman antigen <=> N-Acetyl-D-galactosamine + Globoside (R05966, EC 3.2.1.49). Catalysed by alpha-N-acetylgalactosaminidase: 105694104.
* Globo-H <=> Galactosylgloboside. GDP-L-fucose + Galactosylgloboside <=> GDP + Globo-H (R05968, EC 2.4.1.69). Catalysed by galactoside 2-L-fucosyltransferase 1/2: 105690947.
* L-Allothreonine <=> Glycine. L-Allothreonine <=> Glycine + Acetaldehyde (R06171, EC 4.1.2.48). Catalysed by threonine aldolase: 105685496.
* Gal-TypeIIA glycolipid <=> Type IIIH glycolipid. GDP-L-fucose + Gal-TypeIIA glycolipid <=> GDP + Type IIIH glycolipid (R06031, EC 2.4.1.69). Catalysed by galactoside 2-L-fucosyltransferase 1/2: 105690947.
* 15(S)-HPETE <=> (15S)-15-Hydroxy-5,8,11-cis-13-trans-eicosatetraenoate. 2 Glutathione + 15(S)-HPETE <=> Glutathione disulfide + (15S)-15-Hydroxy-5,8,11-cis-13-trans-eicosatetraenoate + H2O (R07035, EC 1.11.1.12). Catalysed by phospholipid-hydroperoxide glutathione peroxidase: 105685353.
* 9(10)-EpOME <=> Linoleate. Linoleate + Oxygen + NADPH + H+ <=> 9(10)-EpOME + NADP+ + H2O (R07055, EC 1.14.14.1). Catalysed by cytochrome P450 family 3 subfamily A: 105683931.
* 12(13)-EpOME <=> Linoleate. Linoleate + Oxygen + NADPH + H+ <=> 12(13)-EpOME + NADP+ + H2O (R07056, EC 1.14.14.1). Catalysed by cytochrome P450 family 3 subfamily A: 105683931.
* 1-(1-Alkenyl)-sn-glycero-3-phosphoethanolamine <=> O-1-Alk-1-enyl-2-acyl-sn-glycero-3-phosphoethanolamine. O-1-Alk-1-enyl-2-acyl-sn-glycero-3-phosphoethanolamine + H2O <=> 1-(1-Alkenyl)-sn-glycero-3-phosphoethanolamine + Carboxylate (R07379, EC 3.1.1.4). Catalysed by secretory phospholipase A2: GXIVsPLA2, 105684415, GIIIspla2, 105688556, 125499719; calcium-independent phospholipase A2: iPLA2-VIA.
* 1-(1-Alkenyl)-sn-glycero-3-phosphoethanolamine <=> 1-(1-Alkenyl)-sn-glycero-3-phosphate. 1-(1-Alkenyl)-sn-glycero-3-phosphoethanolamine + H2O <=> 1-(1-Alkenyl)-sn-glycero-3-phosphate + Ethanolamine (R07388, EC 3.1.4.39). Catalysed by lysophospholipase D: 105689737.
* 9-cis-Retinal <=> 9-cis-Retinoic acid. 9-cis-Retinal + NAD+ + H2O <=> 9-cis-Retinoic acid + NADH + H+ (R08385, EC 1.2.1.36). Catalysed by retinal dehydrogenase: 105690383.
* 9-cis-Retinol <=> 9-cis-Retinal. 9-cis-Retinol + NADP+ <=> 9-cis-Retinal + NADPH + H+ (R08383, EC 1.1.1.-). Catalysed by dehydrogenase/reductase SDR family member 4: DHRS4; retinol dehydrogenase 12: 105688843, 105692711.
* N-Acetyl-D-galactosamine <=> N-Acetyl-alpha-D-galactosamine 1-phosphate. N-Acetyl-D-galactosamine + ATP <=> N-Acetyl-alpha-D-galactosamine 1-phosphate + ADP (R08967, EC 2.7.1.157). Catalysed by N-acetylgalactosamine kinase: Galk (105684975).
* Prostaglandin F2alpha <=> Prostaglandin H2. Thioredoxin + Prostaglandin H2 <=> Thioredoxin disulfide + Prostaglandin F2alpha (R09506, EC 1.11.1.20). Catalysed by prostamide/prostaglandin F2alpha synthase: 105687040.
* FADH2 <=> FAD. FAD + NADPH + H+ <=> FADH2 + NADP+ (R09520, EC 1.5.1.30). Catalysed by biliverdin reductase / flavin reductase: 105686570.
* Phosphatidylinositol-3,4,5-trisphosphate <=> 1-Phosphatidyl-1D-myo-inositol 3,4-bisphosphate. Phosphatidylinositol-3,4,5-trisphosphate + H2O <=> 1-Phosphatidyl-1D-myo-inositol 3,4-bisphosphate + Orthophosphate (R09827, EC 3.1.3.36). Catalysed by inositol polyphosphate 5-phosphatase INPP5B/F: Ocrl; inositol polyphosphate 5-phosphatase INPP5E: INPP5E; synaptojanin: Synj.
* Leukotriene C4 <=> Leukotriene D4. Leukotriene C4 + H2O <=> Leukotriene D4 + L-Glutamate (R09875, EC 3.4.19.14). Catalysed by gamma-glutamyltranspeptidase / glutathione hydrolase / leukotriene-C4 hydrolase: 105683107, 105687710.
* 2,3-Epoxymenaquinone <=> Menaquinol. 2,3-Epoxymenaquinone + Gla protein + H2O <=> Menaquinol + Gla protein precursor + CO2 + Oxygen (R09991, EC 4.1.1.90). Catalysed by vitamin K-dependent gamma-carboxylase: GC.
* 2,3-Epoxymenaquinone <=> Menaquinone. 2,3-Epoxymenaquinone + Dithiothreitol <=> Menaquinone + Oxidized dithiothreitol + H2O (R09992, EC 1.17.4.4). Catalysed by vitamin-K-epoxide reductase (warfarin-sensitive): Vkor.
* Very-long-chain (3R)-3-hydroxyacyl-CoA <=> Very-long-chain 3-oxoacyl-CoA. Very-long-chain (3R)-3-hydroxyacyl-CoA + NADP+ <=> Very-long-chain 3-oxoacyl-CoA + NADPH + H+ (R10826, EC 1.1.1.330). Catalysed by 17beta-estradiol 17-dehydrogenase / very-long-chain 3-oxoacyl-CoA reductase: 105691683, 105693614.
* Very-long-chain (3R)-3-hydroxyacyl-CoA <=> Very-long-chain trans-2,3-dehydroacyl-CoA. Very-long-chain (3R)-3-hydroxyacyl-CoA <=> Very-long-chain trans-2,3-dehydroacyl-CoA + H2O (R10827, EC 4.2.1.134). Catalysed by very-long-chain (3R)-3-hydroxyacyl-CoA dehydratase: Hacd2 (105689402), Hacd1 (105691200).
* 1-Phosphatidyl-1D-myo-inositol 3,5-bisphosphate <=> 1-Phosphatidyl-1D-myo-inositol 5-phosphate. 1-Phosphatidyl-1D-myo-inositol 3,5-bisphosphate + H2O <=> 1-Phosphatidyl-1D-myo-inositol 5-phosphate + Orthophosphate (R10928, EC 3.1.3.95). Catalysed by myotubularin-related protein 1/2: mtm (105684798); myotubularin-related protein 3/4: 105692061; myotubularin-related protein 6/7/8: Mtmr6 (105682928); myotubularin-related protein 14: EDTP (105684032).
* 1-Phosphatidyl-1D-myo-inositol 5-phosphate <=> 1-Phosphatidyl-D-myo-inositol 4,5-bisphosphate. ATP + 1-Phosphatidyl-1D-myo-inositol 5-phosphate <=> ADP + 1-Phosphatidyl-D-myo-inositol 4,5-bisphosphate (R05803, EC 2.7.1.149). Catalysed by 1-phosphatidylinositol-5-phosphate 4-kinase: PIP4K (105683599).
* (S)-2-Aminobutanoate <=> 2-Oxobutanoate. (S)-2-Aminobutanoate + 2-Oxoglutarate <=> 2-Oxobutanoate + L-Glutamate (R10991, EC 2.6.1.42). Catalysed by branched-chain amino acid aminotransferase: Bcat.
* (S)-2-Aminobutanoate <=> 2-Oxobutanoate. L-Alanine + 2-Oxobutanoate <=> Pyruvate + (S)-2-Aminobutanoate (R10992, EC 2.6.1.44). Catalysed by alanine-glyoxylate transaminase / (R)-3-amino-2-methylpropionate-pyruvate transaminase: 105689693.
* (S)-2-Aminobutanoate <=> gamma-L-Glutamyl-L-2-aminobutyrate. ATP + L-Glutamate + (S)-2-Aminobutanoate <=> ADP + Orthophosphate + gamma-L-Glutamyl-L-2-aminobutyrate (R10993, EC 6.3.2.2). Catalysed by glutamate---cysteine ligase catalytic subunit: Gclc; glutamate---cysteine ligase regulatory subunit: Gclm.
* gamma-L-Glutamyl-L-2-aminobutyrate <=> Ophthalmate. ATP + gamma-L-Glutamyl-L-2-aminobutyrate + Glycine <=> ADP + Orthophosphate + Ophthalmate (R10994, EC 6.3.2.3). Catalysed by glutathione synthase: 105692032, 125499664.
* 1-Phosphatidyl-1D-myo-inositol 3,5-bisphosphate <=> 1-Phosphatidyl-1D-myo-inositol 3-phosphate. 1-Phosphatidyl-1D-myo-inositol 3,5-bisphosphate + H2O <=> 1-Phosphatidyl-1D-myo-inositol 3-phosphate + Orthophosphate (R12124, EC 3.1.3.-). Catalysed by phosphatidylinositol 3,5-bisphosphate 5-phosphatase: FIG4 (105691493).
* Polyprenol <=> Dolichol. Dolichol + NADP+ <=> Polyprenol + NADPH + H+ (R12299, EC 1.3.1.94). Catalysed by 3-oxo-5-alpha-steroid 4-dehydrogenase 3 / polyprenol reductase: 105685902.
* Dolichol <=> Dolichyl phosphate. CTP + Dolichol <=> CDP + Dolichyl phosphate (R01018, EC 2.7.1.108). Catalysed by dolichol kinase: Dolk (105686005).
* Dolichal <=> ditrans,polycis-Polyprenal. Dolichal + NADP+ <=> ditrans,polycis-Polyprenal + NADPH + H+ (R13444, EC 1.3.1.94). Catalysed by 3-oxo-5-alpha-steroid 4-dehydrogenase 3 / polyprenol reductase: 105685902.
* C22972 <=> C22966 + Hexadecanoic acid. C22972 + H2O <=> C22966 + Hexadecanoic acid (R12687, EC 3.-.-.-). Catalysed by GPI inositol-deacylase: PGAP1.
* C22966 <=> C22967. C22966 + H2O <=> C22967 + Unsaturated fatty acid (R13395, EC 3.1.1.-). Catalysed by post-GPI attachment to proteins factor 3: PGAP3.
* (GalNAc)1 (GlcN)1 (Man)3 (EtN)2 (P)2 (protein)1 (Ino-P)1 <=> (Gal)1 (GalNAc)1 (GlcN)1 (Man)3 (EtN)2 (P)2 (protein)1 (Ino-P)1. UDP-D-galactose + G13350 <=> UDP + G13351 (R13391, EC 2.4.1.62). Catalysed by ganglioside galactosyltransferase: brn.
* Acyl-[acyl-carrier protein] + Malonyl-[acyl-carrier protein] <=> 3-Oxoacyl-[acyl-carrier protein] + CO2 + Acyl-carrier protein (R02768, EC 2.3.1.179). Catalysed by 3-oxoacyl-[acyl-carrier-protein] synthase II: 105691707.

[Other genes on the map]
* RFeSP (105690125): cytochrome b-c1 complex subunit Rieske, mitochondrial isoform X1 [K00411; EC 7.1.1.8]
* 110117477: LOW QUALITY PROTEIN: cytochrome b-like [K00412]
* Cyt-c1 (105688013): cytochrome c1, heme protein, mitochondrial [K00413]
* UQCR-C2 (105687812): cytochrome b-c1 complex subunit 2, mitochondrial [K00415]
* UQCR-11 (105692324): cytochrome b-c1 complex subunit 6, mitochondrial [K00416]
* 105686808: cytochrome b-c1 complex subunit 7-like [K00417]
* UQCR-Q (105690982): cytochrome b-c1 complex subunit 8 [K00418]
* ox (105682953): cytochrome b-c1 complex subunit 9 [K00419]
* UQCR-6.4 (105686129): cytochrome b-c1 complex subunit 10-like [K00420]
* 105684111: acyl-CoA Delta(11) desaturase-like [K00507; EC 1.14.19.1]
* 105684988: acyl-CoA desaturase-like isoform X1 [K00507; EC 1.14.19.1]
* 105687776: acyl-CoA Delta12-desaturase [K00507; EC 1.14.19.1]
* 105687788: acyl-CoA Delta-9 desaturase [K00507; EC 1.14.19.1]
* 105687797: acyl-CoA Delta-9 desaturase-like isoform X2 [K00507; EC 1.14.19.1]
* 105690483: acyl-CoA Delta(11) desaturase-like isoform X1 [K00507; EC 1.14.19.1]
* 105692488: acyl-CoA Delta-9 desaturase-like [K00507; EC 1.14.19.1]
* 105693009: acyl-CoA Delta-9 desaturase isoform X2 [K00507; EC 1.14.19.1]
* 125500106: acyl-CoA Delta(11) desaturase-like isoform X1 [K00507; EC 1.14.19.1]
* Hsepi (105690027): D-glucuronyl C5-epimerase B isoform X1 [K01793; EC 5.1.3.17]
* ATPsynB (105688892): ATP synthase subunit b, mitochondrial [K02127]
* ATPsynC (105683532): ATP synthase lipid-binding protein, mitochondrial [K02128]
* ATPsynE (105688463): ATP synthase subunit e, mitochondrial [K02129]
* ATPsynF (105692281): putative ATP synthase subunit f, mitochondrial [K02130]
* ATPsynCF6 (105683786): ATP synthase-coupling factor 6, mitochondrial [K02131]
* blw (105685486): ATP synthase subunit alpha, mitochondrial [K02132]
* ATPsynbeta (105685678): ATP synthase subunit beta, mitochondrial [K02133; EC 7.1.2.2]
* ATPsyndelta (105692654): ATP synthase subunit delta, mitochondrial [K02134]
* 105687314: protein stunted-like isoform X1 [K02135]
* 105692778: ATP synthase subunit gamma, mitochondrial-like [K02136]
* 105692814: ATP synthase subunit gamma, mitochondrial-like [K02136]
* ATPsynO (105685232): ATP synthase subunit O, mitochondrial [K02137]
* ATPsynD (105686585): ATP synthase subunit d, mitochondrial [K02138]
* ATPsynG (105692343): ATP synthase subunit g, mitochondrial [K02140]
* VhaSFD (105690287): V-type proton ATPase subunit H isoform X2 [K02144]
* 105692444: V-type proton ATPase catalytic subunit A [K02145; EC 7.1.2.2]
* 112694841: V-type proton ATPase catalytic subunit A-like [K02145; EC 7.1.2.2]
* VhaAC39-1 (105691428): V-type proton ATPase subunit d [K02146]
* Vha55 (105688499): V-type proton ATPase subunit B [K02147]
* Vha44 (105692674): V-type proton ATPase subunit C isoform X1 [K02148]
* 105683095: V-type proton ATPase subunit D 1-like [K02149]
* Vha36-1 (105685144): V-type proton ATPase subunit D [K02149]
* Vha26 (105690576): V-type proton ATPase subunit E [K02150]
* Vha14-1 (105692285): V-type proton ATPase subunit F isoform X1 [K02151]
* Vha13 (105684571): V-type proton ATPase subunit G [K02152]
* VhaM9.7-b (105688269): V-type proton ATPase subunit e [K02153]
* Vha100-2 (105683886): V-type proton ATPase 116 kDa subunit a1 isoform X1 [K02154]
* Vha100-1 (105693405): V-type proton ATPase 116 kDa subunit a 1 isoform X1 [K02154]
* Vha16 (105692873): V-type proton ATPase 16 kDa proteolipid subunit c [K02155]
* Cox11 (105689498): cytochrome c oxidase assembly protein COX11, mitochondrial [K02258]
* Cox17 (105686471): cytochrome c oxidase copper chaperone [K02260]
* 110117425: LOW QUALITY PROTEIN: cytochrome c oxidase subunit 3-like [K02262]
* 105692054: cytochrome c oxidase subunit 4 isoform 1, mitochondrial-like [K02263]
* COX5A (105687514): cytochrome c oxidase subunit 5A, mitochondrial [K02264]
* 105687105: cytochrome c oxidase subunit 5B, mitochondrial-like [K02265]
* 105687695: cytochrome c oxidase subunit 6A2, mitochondrial-like [K02266]
* COX6B (105687842): cytochrome c oxidase subunit 6B1 [K02267]
* 105694102: cytochrome c oxidase subunit 6b-1-like isoform X1 [K02267]
* Cox6c (105687073): cytochrome c oxidase subunit 6C-1 [K02268]
* COX7C (105684961): cytochrome c oxidase subunit 7C, mitochondrial-like [K02272]
* COX8 (110117245): uncharacterized protein LOC110117245 [K02273]
* Oscillin (105692928): glucosamine-6-phosphate isomerase isoform X1 [K02564; EC 3.5.99.6]
* sfl (105689127): bifunctional heparan sulfate N-deacetylase/N-sulfotransferase [K02577; EC 3.5.1.-, 2.8.2.8]
* 105689326: acetyl-coenzyme A transporter 1 [K03372; EC 2.3.1.-]
* VhaPPA1-1 (105687321): V-type proton ATPase 21 kDa proteolipid subunit c'' [K03661]
* ND-18 (105690254): NADH dehydrogenase [ubiquinone] iron-sulfur protein 4, mitochondrial [K03937]
* ND-15 (105688941): NADH dehydrogenase [ubiquinone] iron-sulfur protein 5 [K03938]
* ND-13A (105689845): NADH dehydrogenase [ubiquinone] iron-sulfur protein 6, mitochondrial [K03939]
* ND-MWFE (105692245): NADH dehydrogenase [ubiquinone] 1 alpha subcomplex subunit 1 [K03945]
* ND-B8 (105689815): NADH dehydrogenase [ubiquinone] 1 alpha subcomplex subunit 2 [K03946]
* ND-MLRQ (105693211): cytochrome c oxidase subunit NDUFA4 [K03948]
* ND-13B (105688956): NADH dehydrogenase [ubiquinone] 1 alpha subcomplex subunit 5 [K03949]
* ND-B14 (105688769): NADH dehydrogenase [ubiquinone] 1 alpha subcomplex subunit 6 [K03950]
* 105683909: NADH dehydrogenase [ubiquinone] 1 alpha subcomplex subunit 7-like [K03951]
* ND-19 (105683596): NADH dehydrogenase [ubiquinone] 1 alpha subcomplex subunit 8 [K03952]
* ND-39 (105685881): NADH dehydrogenase [ubiquinone] 1 alpha subcomplex subunit 9, mitochondrial isoform X1 [K03953]
* ND-42 (105687139): NADH dehydrogenase [ubiquinone] 1 alpha subcomplex subunit 10, mitochondrial [K03954]
* ND-ACP (105687693): acyl carrier protein, mitochondrial isoform X1 [K03955]
* ND-B14.7 (105686368): uncharacterized protein LOC105686368 [K03956]
* ND-MNLL (110117386): NADH dehydrogenase [ubiquinone] 1 beta subcomplex subunit 1 [K03957]
* Ndufb2 (105690387): NADH dehydrogenase [ubiquinone] 1 beta subcomplex subunit 2, mitochondrial-like [K03958]
* ND-B12 (105690295): NADH dehydrogenase [ubiquinone] 1 beta subcomplex subunit 3 isoform X1 [K03959]
* ND-B15 (105685986): uncharacterized protein LOC105685986 [K03960]
* ND-SGDH (105689222): NADH dehydrogenase [ubiquinone] 1 beta subcomplex subunit 5, mitochondrial [K03961]
* ND-B17 (105691556): uncharacterized protein LOC105691556 [K03962]
* ND-B18 (105691560): NADH dehydrogenase [ubiquinone] 1 beta subcomplex subunit 7 [K03963]
* ND-ASHI (105689082): NADH dehydrogenase [ubiquinone] 1 beta subcomplex subunit 8, mitochondrial isoform X1 [K03964]
* ND-B22 (105692920): NADH dehydrogenase [ubiquinone] 1 beta subcomplex subunit 9 [K03965]
* ND-PDSW (105692465): NADH dehydrogenase [ubiquinone] 1 beta subcomplex subunit 10 [K03966]
* ND-B14.5B (105683823): NADH dehydrogenase [ubiquinone] 1 subunit C2 [K03968]
* GAA1 (105684793): glycosylphosphatidylinositol anchor attachment 1 protein [K05289]
* PIG-K (105684493): putative GPI-anchor transamidase [K05290]
* PIG-S (105683715): GPI transamidase component PIG-S isoform X1 [K05291]
* PIG-T (105689856): GPI transamidase component PIG-T [K05292]
* PIG-U (105692701): phosphatidylinositol glycan anchor biosynthesis class U protein [K05293]
* CytC (105686504): cytochrome c-2 [K08738]
* GlcAT-P (105684027): galactosylgalactosylxylosylprotein 3-beta-glucuronosyltransferase P [K10157; EC 2.4.1.135]
* NP15.6 (105683404): NADH dehydrogenase [ubiquinone] 1 beta subcomplex subunit 11, mitochondrial [K11351]
* ND-B17.2 (105693710): probable NADH dehydrogenase [ubiquinone] 1 alpha subcomplex subunit 12 [K11352]
* ND-B16.6 (105687769): NADH dehydrogenase [ubiquinone] 1 alpha subcomplex subunit 13 [K11353]
* 105688327: cytochrome P450 307a1-like [K14939]
* 105689227: cytochrome P450 307a1-like [K14939]
* 105692668: 6-phosphofructo-2-kinase/fructose-2, 6-bisphosphatase-like isoform X1 [K19028; EC 2.7.1.105, 3.1.3.46]
* Pfrx (105692530): 6-phosphofructo-2-kinase/fructose-2, 6-bisphosphatase 1 [K19029; EC 2.7.1.105, 3.1.3.46]
* 105691671: aromatic-L-amino-acid decarboxylase-like [K22329; EC 4.1.1.25]
* 105691672: tyrosine decarboxylase-like [K22329; EC 4.1.1.25]

This pathway is Metabolic pathways - Athalia rosae (coleseed sawfly).
KEGG pathway aroa01100

[Modules complete in this genome]
* Serine biosynthesis, glycerate-3P => serine (M00020)
* GABA (gamma-Aminobutyrate) shunt (M00027)
* C10-C20 isoprenoid biosynthesis, non-plant eukaryotes (M00367)
* Methionine degradation (M00035)
* Ubiquinone biosynthesis, eukaryotes, 4-hydroxybenzoate + polyprenyl-PP => ubiquinone (M00128)
* Pyrimidine degradation, uracil => beta-alanine, thymine => 3-aminoisobutanoate (M00046)
* De novo purine biosynthesis, PRPP + glutamine => IMP (M00048)
* Adenine ribonucleotide biosynthesis, IMP => ADP,ATP (M00049)
* Guanine ribonucleotide biosynthesis, IMP => GDP,GTP (M00050)
* Pyrimidine ribonucleotide biosynthesis, UMP => UDP/UTP,CDP/CTP (M00052)
* Inositol phosphate metabolism, PI=> PIP2 => Ins(1,4,5)P3 => Ins(1,3,4,5)P4 (M00130)
* Inositol phosphate metabolism, Ins(1,3,4)P3 => phytate (M00132)
* Polyamine biosynthesis, arginine => ornithine => putrescine (M00134)
* Lysine degradation, lysine => saccharopine => acetoacetyl-CoA (M00032)
* Deoxyribonucleotide biosynthesis, ADP/GDP/CDP/UDP => dATP/dGTP/dCTP/dUTP (M00053)
* Leucine degradation, leucine => acetoacetate + acetyl-CoA (M00036)
* beta-Oxidation, acyl-CoA synthesis (M00086)
* C1-unit interconversion, eukaryotes (M00141)
* Glycosaminoglycan biosynthesis, linkage tetrasaccharide (M00057)
* Glycosaminoglycan biosynthesis, chondroitin sulfate backbone (M00058)
* Glycosaminoglycan biosynthesis, heparan sulfate backbone (M00059)
* Cysteine biosynthesis, homocysteine + serine => cysteine (M00338)
* Tyrosine degradation, tyrosine => homogentisate (M00044)
* NADH dehydrogenase (ubiquinone) Fe-S protein/flavoprotein complex, mitochondria (M00143)
* Succinate dehydrogenase (ubiquinone) (M00148)
* Citrate cycle, first carbon oxidation, oxaloacetate => 2-oxoglutarate (M00010)
* Citrate cycle, second carbon oxidation, 2-oxoglutarate => oxaloacetate (M00011)
* Glycolysis, core module involving three-carbon compounds (M00002)
* Gluconeogenesis, oxaloacetate => fructose-6P (M00003)
* Pentose phosphate pathway (Pentose phosphate cycle) (M00004)
* PRPP biosynthesis, ribose-5P => PRPP (M00005)
* Pentose phosphate pathway, oxidative phase, glucose-6P => ribulose-5P (M00006)
* Glycolysis (Embden-Meyerhof pathway), glucose => pyruvate (M00001)
* Glutathione biosynthesis, glutamate => glutathione (M00118)
* Fatty acid elongation in endoplasmic reticulum (M00415)
* Pentose phosphate pathway, non-oxidative phase, fructose-6P => ribose-5P (M00007)
* Citrate cycle (TCA cycle, Krebs cycle) (M00009)
* Glucuronate pathway (uronate pathway) (M00014)
* Proline biosynthesis, glutamate => proline (M00015)
* Coenzyme A biosynthesis, pantothenate => CoA (M00120)
* C5 isoprenoid biosynthesis, mevalonate pathway (M00095)
* Acylglycerol degradation (M00098)
* Sphingosine biosynthesis (M00099)
* Sphingosine degradation (M00100)
* Cytochrome bc1 complex respiratory unit (M00151)
* UDP-Glc biosynthesis, Glc => UDP-Glc (M00549)
* Glycine cleavage system (M00621)
* Galactose degradation, Leloir pathway, galactose => alpha-D-glucose-1P (M00632)
* UDP-Gal biosynthesis, Gal => UDP-Gal (M00554)
* N-glycosylation by oligosaccharyltransferase (M00072)
* N-glycan precursor trimming (M00073)
* Fatty acid biosynthesis, initiation (M00082)
* Fatty acid biosynthesis, elongation (M00083)
* Pyruvate oxidation, pyruvate => acetyl-CoA (M00307)
* Fatty acid elongation in mitochondria (M00085)
* beta-Oxidation (M00087)
* Triacylglycerol biosynthesis (M00089)
* Phosphatidylcholine (PC) biosynthesis, choline => PC (M00090)
* Phosphatidylethanolamine (PE) biosynthesis, ethanolamine => PE (M00092)
* Ceramide biosynthesis (M00094)
* beta-Oxidation, peroxisome, VLCFA (M00861)
* Heme biosynthesis, animals and fungi, glycine => heme (M00868)
* Tetrahydrobiopterin biosynthesis, GTP => BH4 (M00842)
* Glycogen degradation, glycogen => glucose-6P (M00855)
* Lipoic acid biosynthesis, eukaryotes, octanoyl-ACP => dihydrolipoyl-H (M00882)
* Lipoic acid biosynthesis, animals and bacteria, octanoyl-ACP => dihydrolipoyl-H => dihydrolipoyl-E2 (M00883)
* Molybdenum cofactor biosynthesis, GTP => molybdenum cofactor (M00880)
* UDP-GlcNAc biosynthesis, eukaryotes, Fru-6P => UDP-GlcNAc (M00892)
* Pyrimidine deoxyribonucleotide biosynthesis, UDP => dTTP (M00938)
* Proline degradation, proline => glutamate (M00970)
* Proline metabolism (M00972)
* Guanine ribonucleotide degradation, GMP => Urate (M00959)
* Adenine ribonucleotide degradation, AMP => Urate (M00958)
* GDP-L-Fuc biosynthesis, GDP-Man => GDP-L-Fuc (M01016)
* GPI-anchor remodeling (M00983)
* Molting hormone biosynthesis, insects, 2,22,25-trideoxyecdysone => ecdysone => 20-hydroxyecdysone (M01013)
* UDP-GlcNAc biosynthesis, GlcNAc => UDP-GlcNAc (M01003)
* GDP-Man biosynthesis, Man => GDP-Man (M01015)
* Juvenile hormone biosynthesis, insects, farnesyl-PP => juvenile hormone III (M01047)
* GDP-Man biosynthesis, Fru-6P => GDP-Man (M01000)
